Phosphonate and phosphinate metabolism in Deinococcus gobiensis (strain DSM 21396 / JCM 16679 / CGMCC 1.7299 / I-0)
Subsystem of Path2Models BMID000000142290, a genome-scale metabolic model of Deinococcus gobiensis (strain DSM 21396 / JCM 16679 / CGMCC 1.7299 / I-0). It holds 2 reactions and 3 genes.
The model assigns no subsystems; reactions are grouped by the KEGG pathway of their KEGG reaction, so a group may be only a fragment of its pathway. Arrows are two-way because the pipeline did not curate directions.

- H(+) + CoA + N-acetyl demethylphosphinothricin ⇌ acetyl-CoA(4-) + demethyl-phosphinothricin in the intracellular. acetyl-CoA:demethylphosphinothricin N-acetyltransferase (EC 2.3.1.-), encoded by DGo_CA1410 or DGo_PB0050.
- kegg_C20440 + H2O ⇌ alpha-D-ribose 1,5-bisphosphate in the intracellular. alpha-D-Ribose-1,2-cyclic-phosphate-5-phosphate + H2O <=> D-Ribose 1,5-bisphosphate (EC 3.1.4.55), encoded by DGo_CA1821.